De Novo Triacylglycerol Biosynthesis TG(i-22:0/16:0/i-13:0) (SMP0107853, PW108894)

Organism: Rattus norvegicus
Category: Metabolic

Summary
A triglyceride (TG, triacylglycerol, TAG, or triacylglyceride) is an ester derived from glycerol and three fatty acids. Triglycerides are the main constituents of body fat in humans and other animals, as well as vegetable fat. They are also present in the blood to enable the bidirectional transference of adipose fat and blood glucose from the liver, and are a major component of human skin oils (Wikipedia). De novo biosynthesis of triglycerides is also known as the phosphatidic acid pathway, and it is mainly associated with the liver and adipose tissue. All membrane-localized enzymes are coloured dark green in the image. First, dihydroxyacetone phosphate (or glycerone phosphate) from glycolysis is used by the cytosolic enzyme glycerol-3-phosphate dehydrogenase [NAD(+)] to synthesize sn-glycerol 3-phosphate. Second, the mitochondrial outer membrane enzyme glycerol-3-phosphate acyltransferase esterifies an acyl-group to the sn-1 position of sn-glycerol 3-phosphate to form 1-acyl-sn-glycerol 3-phosphate (lysophosphatidic acid or LPA). The next three steps are localized to the endoplasmic reticulum membrane. The enzyme 1-acyl-sn-glycerol-3-phosphate acyltransferase converts LPA into phosphatidic acid (1,2-diacyl-sn-glycerol 3-phosphate) by esterifying an acyl-group to the sn-2 position of the glycerol backbone. Next, magnesium-dependent phosphatidate phosphatase catalyzes the conversion of phosphatidic acid into diacylglycerol. Last, the enzyme diacylglycerol O-acyltransferase synthesizes triacylglycerol from diacylglycerol and a fatty acyl-CoA.

Reactions and transport
1. NADH + Dihydroxyacetone phosphate + Hydrogen Ion => NAD + Glycerol 3-phosphate; enzyme: Glycerol-3-phosphate dehydrogenase [NAD(+)], cytoplasmic (Gpd1l)
2. Isodocosanoyl-CoA + Glycerol 3-phosphate => Coenzyme A + LPA(i-22:0/0:0); enzyme: Glycerol-3-phosphate acyltransferase 2, mitochondrial (Gpat2)
3. Transport: LPA(i-22:0/0:0) [Mitochondrial Outer Membrane] => LPA(i-22:0/0:0) [Endoplasmic Reticulum Membrane]
4. LPA(i-22:0/0:0) + Palmityl-CoA => Coenzyme A + PA(i-22:0/16:0); enzyme: 1-acylglycerol-3-phosphate O-acyltransferase 1
5. Water + PA(i-22:0/16:0) => DG(i-22:0/16:0/0:0) + Phosphate; enzyme: Lipin 2
6. DG(i-22:0/16:0/0:0) + Isotridecanoyl-CoA => Coenzyme A + TG(i-22:0/16:0/i-13:0); enzyme: Diacylglycerol O-acyltransferase (Dgat1)

Linked pathways
Glycolysis via Dihydroxyacetone phosphate

Proteins
Glycerol-3-phosphate dehydrogenase [NAD(+)] (Gpd1l, D3ZAP9); Glycerol-3-phosphate acyltransferase 2, mitochondrial (Gpat2, D3ZI76); 1-acylglycerol-3-phosphate O-acyltransferase 1; Lipin 2; Diacylglycerol O-acyltransferase 1 (Dgat1, Q9ERM3)

Metabolites
Coenzyme A; DG(i-22:0/16:0/0:0); Dihydroxyacetone phosphate; Glycerol 3-phosphate; Hydrogen Ion; Isodocosanoyl-CoA; Isotridecanoyl-CoA; LPA(i-22:0/0:0); NAD; NADH; PA(i-22:0/16:0); Palmityl-CoA; Phosphate; TG(i-22:0/16:0/i-13:0); Water